Pyrimidine metabolism in an organism or community that the file does not name
Subsystem of bin12.mdl (vicru93/Community-scale-metabolic-modelling-in-AD), a genome-scale metabolic model of an organism or community that the file does not name. It holds 52 reactions and 71 genes.
The model file names no subsystems; reactions are grouped by the subsystem or pathway that their identifiers have in BiGG, VMH, KEGG or MetaCyc, so a group may be only a fragment of its pathway.

1. ATP:CMP phosphotransferase, EC 2.7.4.14, 2.7.4.25
   ATP + CMP + H+ <-> ADP + CDP  (cytosol)
   Genes: g_CALWZE01_s_.CDS.394_mRNA and g_CALWZE01_s_.CDS.394
   Rhea 11601, 11603; KEGG R00512; MetaNetX MNXR97047

2. ATP:dCMP phosphotransferase, EC 2.7.4.14, 2.7.4.25
   ATP + H+ + dCMP <-> ADP + dCDP  (cytosol)
   Genes: g_CALWZE01_s_.CDS.394_mRNA and g_CALWZE01_s_.CDS.394
   Rhea 25095, 25097; KEGG R01665; MetaNetX MNXR97053

3. dCTP:cytidine 5'-phosphotransferase, EC 2.7.1.48
   dCTP + Cytidine <-> CMP + H+ + dCDP  (cytosol)
   Genes: (g_CALWZE01_s_.CDS.1996 and g_CALWZE01_s_.CDS.1996_mRNA) or (g_CALWZE01_s_.CDS.1926 and g_CALWZE01_s_.CDS.1926_mRNA)
   KEGG R02371; MetaNetX MNXR97200

4. dCTP:uridine 5'-phosphotransferase, EC 2.7.1.48
   Uridine + dCTP <-> H+ + UMP + dCDP  (cytosol)
   Genes: (g_CALWZE01_s_.CDS.1996 and g_CALWZE01_s_.CDS.1996_mRNA) or (g_CALWZE01_s_.CDS.1926 and g_CALWZE01_s_.CDS.1926_mRNA)
   KEGG R02327; MetaNetX MNXR97206

5. dATP:uridine 5'-phosphotransferase, EC 2.7.1.48
   dATP + Uridine <-> H+ + UMP + dADP  (cytosol)
   Genes: (g_CALWZE01_s_.CDS.1996 and g_CALWZE01_s_.CDS.1996_mRNA) or (g_CALWZE01_s_.CDS.1926 and g_CALWZE01_s_.CDS.1926_mRNA)
   KEGG R01549; MetaNetX MNXR97177

6. Uridine 5'-monophosphate phosphohydrolase, EC 3.1.3.5
   H2O + UMP -> Phosphate + Uridine  (cytosol)
   Genes: g_CALWZE01_s_.CDS.1086_mRNA and g_CALWZE01_s_.CDS.1086
   Rhea 29362; KEGG R00963; MetaNetX MNXR102032

7. dTTP:uridine 5'-phosphotransferase, EC 2.7.1.48
   Uridine + TTP -> H+ + UMP + dTDP  (cytosol)
   Genes: (g_CALWZE01_s_.CDS.1996 and g_CALWZE01_s_.CDS.1996_mRNA) or (g_CALWZE01_s_.CDS.1926 and g_CALWZE01_s_.CDS.1926_mRNA)
   KEGG R02097; MetaNetX MNXR97811, MNXR141920

8. dGTP:uridine 5'-phosphotransferase, EC 2.7.1.48
   dGTP + Uridine <-> H+ + UMP + dGDP  (cytosol)
   Genes: (g_CALWZE01_s_.CDS.1996 and g_CALWZE01_s_.CDS.1996_mRNA) or (g_CALWZE01_s_.CDS.1926 and g_CALWZE01_s_.CDS.1926_mRNA)
   KEGG R01880; MetaNetX MNXR97351

9. ATP:UMP phosphotransferase, EC 2.7.4.22, 2.7.4.14, 2.7.4.4
   ATP + H+ + UMP <-> ADP + UDP  (cytosol)
   Genes: g_CALWZE01_s_.CDS.420
   Rhea 24403, 24401; KEGG R00158; MetaNetX MNXR105118

10. dUTP:uridine 5'-phosphotransferase, EC 2.7.1.48
   Uridine + dUTP <-> H+ + UMP + dUDP  (cytosol)
   Genes: (g_CALWZE01_s_.CDS.1996 and g_CALWZE01_s_.CDS.1996_mRNA) or (g_CALWZE01_s_.CDS.1926 and g_CALWZE01_s_.CDS.1926_mRNA)
   KEGG R02332; MetaNetX MNXR97823

11. ITP:uridine 5'-phosphotransferase, EC 2.7.1.48
   ITP + Uridine <-> H+ + IDP + UMP  (cytosol)
   Genes: g_CALWZE01_s_.CDS.1996 and g_CALWZE01_s_.CDS.1996_mRNA
   KEGG R00970; MetaNetX MNXR105164

12. ITP:cytidine 5'-phosphotransferase, EC 2.7.1.48
   ITP + Cytidine <-> CMP + H+ + IDP  (cytosol)
   Genes: g_CALWZE01_s_.CDS.1996 and g_CALWZE01_s_.CDS.1996_mRNA
   KEGG R00962; MetaNetX MNXR100885

13. dUTP:cytidine 5'-phosphotransferase, EC 2.7.1.48
   dUTP + Cytidine <-> CMP + H+ + dUDP  (cytosol)
   Genes: (g_CALWZE01_s_.CDS.1996 and g_CALWZE01_s_.CDS.1996_mRNA) or (g_CALWZE01_s_.CDS.1926 and g_CALWZE01_s_.CDS.1926_mRNA)
   KEGG R02372; MetaNetX MNXR97821

14. ATP:dUMP phosphotransferase, EC 2.7.4.9, 2.7.4.4
   ATP + H+ + dUMP <-> ADP + dUDP  (cytosol)
   Genes: g_CALWZE01_s_.CDS.205 and g_CALWZE01_s_.CDS.205_mRNA
   Rhea 30656, 30658; KEGG R02098; MetaNetX MNXR105160

15. dGTP:cytidine 5'-phosphotransferase, EC 2.7.1.48
   dGTP + Cytidine <-> CMP + H+ + dGDP  (cytosol)
   Genes: (g_CALWZE01_s_.CDS.1996 and g_CALWZE01_s_.CDS.1996_mRNA) or (g_CALWZE01_s_.CDS.1926 and g_CALWZE01_s_.CDS.1926_mRNA)
   KEGG R02091; MetaNetX MNXR97326

16. ATP:dTMP phosphotransferase, EC 2.7.4.12, 2.7.4.13, 2.7.4.9
   ATP + H+ + dTMP <-> ADP + dTDP  (cytosol)
   Genes: g_CALWZE01_s_.CDS.205 and g_CALWZE01_s_.CDS.205_mRNA
   Rhea 13520, 13518; KEGG R02094; MetaNetX MNXR97804

17. ATP:dTDP phosphotransferase, EC 2.7.4.6
   ATP + dTDP -> ADP + TTP  (cytosol)
   Rhea 27685, 27683; KEGG R02093; MetaNetX MNXR141917, MNXR101937

18. dTTP:cytidine 5'-phosphotransferase, EC 2.7.1.48
   TTP + Cytidine -> CMP + H+ + dTDP  (cytosol)
   Genes: (g_CALWZE01_s_.CDS.1996 and g_CALWZE01_s_.CDS.1996_mRNA) or (g_CALWZE01_s_.CDS.1926 and g_CALWZE01_s_.CDS.1926_mRNA)
   KEGG R02096; MetaNetX MNXR141919, MNXR97808

19. UTP:uridine 5'-phosphotransferase, EC 2.7.1.48
   UTP + Uridine -> UDP + H+ + UMP  (cytosol)
   Genes: (g_CALWZE01_s_.CDS.1996 and g_CALWZE01_s_.CDS.1996_mRNA) or (g_CALWZE01_s_.CDS.1926 and g_CALWZE01_s_.CDS.1926_mRNA)
   KEGG R00967; MetaNetX MNXR105177

20. Uridine ribohydrolase, EC 3.2.2.3, 3.2.2.8
   H2O + Uridine <-> Uracil + D-Ribose  (cytosol)
   Genes: g_CALWZE01_s_.CDS.950 and g_CALWZE01_s_.CDS.2065_mRNA and g_CALWZE01_s_.CDS.2065 and g_CALWZE01_s_.CDS.1686 and g_CALWZE01_s_.CDS.950_mRNA and g_CALWZE01_s_.CDS.1686_mRNA
   Rhea 15580, 15578; KEGG R01080; MetaNetX MNXR105161

21. uracil hydro-lyase (adding D-ribose 5-phosphate;pseudouridine-5'-phosphate-forming), EC 3.2.-.-, 4.2.1.70
   Uracil + ribose-5-phosphate -> H2O + Pseudouridine 5'-phosphate  (cytosol)
   Genes: (g_CALWZE01_s_.CDS.827 and g_CALWZE01_s_.CDS.166 and g_CALWZE01_s_.CDS.827_mRNA and g_CALWZE01_s_.CDS.166_mRNA) or (g_CALWZE01_s_.CDS.777_mRNA and g_CALWZE01_s_.CDS.777)
   Rhea 18340; KEGG R01055; MetaNetX MNXR106808

22. UMP:diphosphate phospho-alpha-D-ribosyltransferase, EC 2.4.2.9
   Uracil + PRPP -> PPi + H+ + UMP  (cytosol)
   Genes: g_CALWZE01_s_.CDS.355 and g_CALWZE01_s_.CDS.244 and g_CALWZE01_s_.CDS.355_mRNA and g_CALWZE01_s_.CDS.244_mRNA
   Rhea 13020; KEGG R00966; MetaNetX MNXR105142

23. Uridine:phosphate alpha-D-ribosyltransferase, EC 2.4.2.2, 2.4.2.3
   Phosphate + Uridine <-> Uracil + Ribose 1-phosphate  (cytosol)
   Genes: g_CALWZE01_s_.CDS.623_mRNA and g_CALWZE01_s_.CDS.623 and g_CALWZE01_s_.CDS.258_mRNA and g_CALWZE01_s_.CDS.258
   Rhea 24391; KEGG R01876; MetaNetX MNXR103377

24. deoxyuridine:orthophosphate 2-deoxy-D-ribosyltransferase, EC 2.4.2.1, 2.4.2.4, 2.4.2.3, 2.4.2.23
   Phosphate + Deoxyuridine <-> Uracil + deoxyribose-1-phosphate  (cytosol)
   Genes: g_CALWZE01_s_.CDS.1159 and g_CALWZE01_s_.CDS.460 and g_CALWZE01_s_.CDS.2006 and g_CALWZE01_s_.CDS.2006_mRNA and g_CALWZE01_s_.CDS.460_mRNA and g_CALWZE01_s_.CDS.461 and g_CALWZE01_s_.CDS.1159_mRNA and g_CALWZE01_s_.CDS.461_mRNA
   Rhea 22827; KEGG R02484; MetaNetX MNXR97818, MNXR138258

25. Cytidine ribohydrolase, EC 3.2.2.3, 3.2.2.8
   H2O + Cytidine <-> D-Ribose + Cytosine  (cytosol)
   Genes: g_CALWZE01_s_.CDS.950 and g_CALWZE01_s_.CDS.2065_mRNA and g_CALWZE01_s_.CDS.2065 and g_CALWZE01_s_.CDS.1686 and g_CALWZE01_s_.CDS.950_mRNA and g_CALWZE01_s_.CDS.1686_mRNA
   Rhea 27959, 27961; KEGG R02137; MetaNetX MNXR97040

26. GTP:uridine 5'-phosphotransferase, EC 2.7.1.48
   GTP + Uridine -> GDP + H+ + UMP  (cytosol)
   Genes: g_CALWZE01_s_.CDS.1996 and g_CALWZE01_s_.CDS.1996_mRNA
   Rhea 27653; KEGG R00968; MetaNetX MNXR105163

27. ATP:uridine 5'-phosphotransferase, EC 2.7.1.48
   ATP + Uridine -> ADP + H+ + UMP  (cytosol)
   Genes: g_CALWZE01_s_.CDS.1996 and g_CALWZE01_s_.CDS.1996_mRNA
   Rhea 16828, 16826; KEGG R00964; MetaNetX MNXR105162

28. dATP:cytidine 5'-phosphotransferase, EC 2.7.1.48
   dATP + Cytidine <-> CMP + H+ + dADP  (cytosol)
   Genes: (g_CALWZE01_s_.CDS.1996 and g_CALWZE01_s_.CDS.1996_mRNA) or (g_CALWZE01_s_.CDS.1926 and g_CALWZE01_s_.CDS.1926_mRNA)
   KEGG R01548; MetaNetX MNXR97172

29. 2'-Deoxycytidine 5'-monophosphate phosphohydrolase, EC 3.1.3.-, 3.1.3.5
   H2O + dCMP -> Phosphate + Deoxycytidine  (cytosol)
   Genes: g_CALWZE01_s_.CDS.1086_mRNA and g_CALWZE01_s_.CDS.1086
   Rhea 29364, 29366; KEGG R01664; MetaNetX MNXR102033

30. Deoxycytidine aminohydrolase, EC 3.5.4.14, 3.5.4.5
   H2O + H+ + Deoxycytidine -> NH3 + Deoxyuridine  (cytosol)
   Genes: g_CALWZE01_s_.CDS.2108 and g_CALWZE01_s_.CDS.2108_mRNA
   Rhea 13436, 13434; KEGG R02485; MetaNetX MNXR97207

31. (S)-Dihydroorotate amidohydrolase, EC 3.5.2.3
   H2O + S-Dihydroorotate <-> H+ + N-Carbamoyl-L-aspartate  (cytosol)
   Genes: g_CALWZE01_s_.CDS.266_mRNA and g_CALWZE01_s_.CDS.266
   Rhea 24299; KEGG R01993; MetaNetX MNXR97428

32. Cytidine-5'-monophosphate phosphohydrolase, EC 3.1.3.91, 3.1.3.5
   H2O + CMP -> Phosphate + Cytidine  (cytosol)
   Genes: g_CALWZE01_s_.CDS.1086_mRNA and g_CALWZE01_s_.CDS.1086
   Rhea 29368, 29370; KEGG R00511; MetaNetX MNXR102034

33. GTP:cytidine 5'-phosphotransferase, EC 2.7.1.-, 2.7.1.48
   GTP + Cytidine -> GDP + CMP + H+  (cytosol)
   Genes: g_CALWZE01_s_.CDS.1996 and g_CALWZE01_s_.CDS.1996_mRNA
   Rhea 28165; KEGG R00517; MetaNetX MNXR97042

34. ATP:cytidine 5'-phosphotransferase, EC 2.7.1.-, 2.7.1.213, 2.7.1.48
   ATP + Cytidine -> ADP + CMP + H+  (cytosol)
   Genes: g_CALWZE01_s_.CDS.1996 and g_CALWZE01_s_.CDS.1996_mRNA
   Rhea 24675, 24677; KEGG R00513; MetaNetX MNXR97041

35. UTP:cytidine 5'-phosphotransferase, EC 2.7.1.48
   UTP + Cytidine -> UDP + CMP + H+  (cytosol)
   Genes: g_CALWZE01_s_.CDS.1996 and g_CALWZE01_s_.CDS.1996_mRNA
   KEGG R00516; MetaNetX MNXR105173

36. Cytidine aminohydrolase, EC 3.5.4.5
   H2O + H+ + Cytidine -> NH3 + Uridine  (cytosol)
   Genes: g_CALWZE01_s_.CDS.2108 and g_CALWZE01_s_.CDS.2108_mRNA
   Rhea 16070, 16072; KEGG R01878; MetaNetX MNXR97039

37. P1,P4-bis(5'-uridyl)-tetraphosphate uridylohydrolase, EC 3.6.1.17
   H2O + UppppU -> UTP + H+ + UMP  (cytosol)
   Genes: g_CALWZE01_s_.CDS.1398_mRNA and g_CALWZE01_s_.CDS.1398
   KEGG R00969; MetaNetX MNXR141855, MNXR106766

38. UTP:L-glutamine amido-ligase (ADP-forming), EC 6.3.4.2
   H2O + ATP + L-Glutamine + UTP -> ADP + Phosphate + L-Glutamate + CTP + 2 H+  (cytosol)
   Genes: g_CALWZE01_s_.CDS.2269 and g_CALWZE01_s_.CDS.2269_mRNA
   Rhea 26427, 26429; KEGG R00573; MetaNetX MNXR96945

39. 2'-Deoxyuridine 5'-triphosphate:oxydized-thioredoxin 2'-oxidoreductase, EC 1.17.4.2
   CTP + trdrd -> H2O + dCTP + trdox  (cytosol)
   Genes: g_CALWZE01_s_.CDS.2016 and g_CALWZE01_s_.CDS.2017 and g_CALWZE01_s_.CDS.2016_mRNA and g_CALWZE01_s_.CDS.2017_mRNA
   KEGG R02022; MetaNetX MNXR104076

40. NADPH:oxidized-thioredoxin oxidoreductase, EC 1.6.4.5, 1.8.1.9
   NADPH + H+ + trdox <-> NADP + trdrd  (cytosol)
   Genes: g_CALWZE01_s_.CDS.1960 and g_CALWZE01_s_.CDS.2015 and g_CALWZE01_s_.CDS.1960_mRNA and g_CALWZE01_s_.CDS.2015_mRNA
   Rhea 20348; KEGG R02016; MetaNetX MNXR104766

41. 2'-Deoxyuridine 5'-triphosphate:oxydized-thioredoxin 2'-oxidoreductase, EC 1.17.4.2
   UTP + trdrd -> H2O + dUTP + trdox  (cytosol)
   Genes: g_CALWZE01_s_.CDS.2016 and g_CALWZE01_s_.CDS.2017 and g_CALWZE01_s_.CDS.2016_mRNA and g_CALWZE01_s_.CDS.2017_mRNA
   KEGG R02023; MetaNetX MNXR104079

42. dUTP nucleotidohydrolase, EC 3.6.1.23, 3.6.1.19
   H2O + dUTP -> PPi + 2 H+ + dUMP  (cytosol)
   Genes: g_CALWZE01_s_.CDS.1525_mRNA and g_CALWZE01_s_.CDS.1525
   Rhea 10251, 10249; KEGG R02100; MetaNetX MNXR97822

43. 2'-Deoxyuridine 5'-monophosphate phosphohydrolase, EC 3.1.3.5
   H2O + dUMP -> Phosphate + Deoxyuridine  (cytosol)
   Genes: g_CALWZE01_s_.CDS.1086_mRNA and g_CALWZE01_s_.CDS.1086
   Rhea 29358; KEGG R02102; MetaNetX MNXR102028

44. RXN-8850, EC 2.1.1.148
   NADPH + H+ + 5-10-Methylenetetrahydrofolate + dUMP <-> NADP + Tetrahydrofolate + dTMP  (cytosol)
   Genes: g_CALWZE01_s_.CDS.204 and g_CALWZE01_s_.CDS.204_mRNA
   KEGG R06613

45. Thymidylate 5'-phosphohydrolase, EC 3.1.3.35, 3.1.3.5
   H2O + dTMP -> Phosphate + Thymidine  (cytosol)
   Genes: g_CALWZE01_s_.CDS.1086_mRNA and g_CALWZE01_s_.CDS.1086
   Rhea 11083; KEGG R01569; MetaNetX MNXR102035

46. UTP:ammonia ligase(ADP-forming), EC 6.3.4.2
   ATP + NH3 + UTP -> ADP + Phosphate + CTP + 2 H+  (cytosol)
   Genes: g_CALWZE01_s_.CDS.2269 and g_CALWZE01_s_.CDS.2269_mRNA
   Rhea 16598, 16600; KEGG R00571; MetaNetX MNXR96944

47. hydrogen-carbonate:L-glutamine amido-ligase (ADP-forming, carbamate-phosphorylating), EC 6.3.5.5
   H2O + 2 ATP + L-Glutamine + H2CO3 -> 2 ADP + Phosphate + L-Glutamate + 2 H+ + Carbamoylphosphate  (cytosol)
   Genes: g_CALWZE01_s_.CDS.1614 and g_CALWZE01_s_.CDS.1613_mRNA and g_CALWZE01_s_.CDS.1613 and g_CALWZE01_s_.CDS.1614_mRNA
   Rhea 18634, 18636; KEGG R00575; MetaNetX MNXR96485

48. Carbamoyl-phosphate:L-aspartate carbamoyltransferase, EC 2.1.3.2
   L-Aspartate + Carbamoylphosphate -> Phosphate + H+ + N-Carbamoyl-L-aspartate  (cytosol)
   Rhea 20016; KEGG R01397; MetaNetX MNXR96080

49. (S)-dihydroorotate:NAD+ oxidoreductase, EC 1.3.3.2, 1.3.1.14
   NAD + S-Dihydroorotate <-> NADH + H+ + Orotate  (cytosol)
   Genes: (g_CALWZE01_s_.CDS.260_mRNA and g_CALWZE01_s_.CDS.260) or (g_CALWZE01_s_.CDS.259_mRNA and g_CALWZE01_s_.CDS.259)
   Rhea 13516; KEGG R01869; MetaNetX MNXR97424

50. Orotidine-5'-phosphate:diphosphate phospho-alpha-D-ribosyl-transferase, EC 2.4.2.10
   PRPP + Orotate -> PPi + H+ + Orotidylic acid  (cytosol)
   Genes: g_CALWZE01_s_.CDS.815_mRNA and g_CALWZE01_s_.CDS.815
   Rhea 10383; KEGG R01870; MetaNetX MNXR102231

51. orotidine-5'-phosphate carboxy-lyase (UMP-forming), EC 4.1.1.23
   H+ + Orotidylic acid -> CO2 + UMP  (cytosol)
   Genes: g_CALWZE01_s_.CDS.814_mRNA and g_CALWZE01_s_.CDS.814
   Rhea 11597, 11599; KEGG R00965; MetaNetX MNXR102190

52. ATP:UDP phosphotransferase, EC 2.7.4.6
   ATP + UDP -> ADP + UTP  (cytosol)
   Rhea 25101, 25099; KEGG R00156; MetaNetX MNXR101935